Organism: Homo sapiens
Category: Metabolic

Description:
A triglyceride (TG, triacylglycerol, TAG, or triacylglyceride) is an ester derived from glycerol and three fatty acids. Triglycerides are the main constituents of body fat in humans and other animals, as well as vegetable fat. They are also present in the blood to enable the bidirectional transference of adipose fat and blood glucose from the liver, and are a major component of human skin oils. (Wikipedia) De novo biosynthesis of triglycerides is also known as the phosphatidic acid pathway, and it is mainly associated with the liver and adipose tissue. All membrane-localized enzymes are coloured dark green in the image. First, dihydroxyacetone phosphate (or glycerone phosphate) from glycolysis is used by the cytosolic enzyme glycerol-3-phosphate dehydrogenase [NAD(+)] to synthesize sn-glycerol 3-phosphate. Second, the mitochondrial outer membrane enzyme glycerol-3-phosphate acyltransferase esterifies an acyl-group to the sn-1 position of sn-glycerol 3-phosphate to form 1-acyl-sn-glycerol 3-phosphate (lysophosphatidic acid or LPA). The next three steps are localized to the endoplasmic reticulum membrane. The enzyme 1-acyl-sn-glycerol-3-phosphate acyltransferase converts LPA into phosphatidic acid (1,2-diacyl-sn-glycerol 3-phosphate) by esterifying an acyl-group to the sn-2 position of the glycerol backbone. Next, magnesium-dependent phosphatidate phosphatase catalyzes the conversion of phosphatidic acid into diacylglycerol. Last, the enzyme diacylglycerol O-acyltransferase synthesizes triacylglycerol from diacylglycerol and a fatty acyl-CoA.

Proteins:
Glycerol-3-phosphate acyltransferase 1, mitochondrial (GPAM, Q9HCL2); Glycerol-3-phosphate dehydrogenase [NAD(+)], cytoplasmic (GPD1, P21695); 1-acyl-sn-glycerol-3-phosphate acyltransferase alpha (AGPAT1, Q99943); Diacylglycerol O-acyltransferase 1 (DGAT1, O75907); Phosphatidate phosphatase LPIN1 (LPIN1, Q14693)

Metabolites:
Coenzyme A; DG(10:0/18:0/0:0); Decanoyl-CoA; Dihydroxyacetone phosphate; Glycerol 3-phosphate; Hydrogen Ion; Isotridecanoyl-CoA; LPA(10:0/0:0); NAD; NADH; PA(10:0/18:0); Phosphate; Stearoyl-CoA; TG(10:0/18:0/i-13:0); Water

Reactions and transport:
1. NADH + Dihydroxyacetone phosphate + Hydrogen Ion => NAD + Glycerol 3-phosphate; enzyme: Glycerol-3-phosphate dehydrogenase [NAD(+)], cytoplasmic (GPD1)
2. Decanoyl-CoA + Glycerol 3-phosphate => Coenzyme A + LPA(10:0/0:0); enzyme: Glycerol-3-phosphate acyltransferase 1, mitochondrial (GPAM)
3. Stearoyl-CoA + LPA(10:0/0:0) => Coenzyme A + PA(10:0/18:0); enzyme: 1-acyl-sn-glycerol-3-phosphate acyltransferase alpha (AGPAT1)
4. Water + PA(10:0/18:0) => DG(10:0/18:0/0:0) + Phosphate; enzyme: Phosphatidate phosphatase LPIN1 (LPIN1)
5. DG(10:0/18:0/0:0) + Isotridecanoyl-CoA => Coenzyme A + TG(10:0/18:0/i-13:0); enzyme: Diacylglycerol O-acyltransferase 1 (DGAT1)

Linked pathways:
Glycolysis via Dihydroxyacetone phosphate

References:
PMID 18238778, PMID 21873652, PMID 16214399, PMID 8944226, PMID 24549054, PMID 7772607, PMID 14702039, PMID 17974005

Pathway: De Novo Triacylglycerol Biosynthesis TG(10:0/18:0/i-13:0) (SMP0031826, PW032725)